# Cardiolipin Biosynthesis CL(13:0/15:0/18:2(9Z,11Z)/i-21:0) (SMP0225965)

Organism: Homo sapiens
Category: Metabolite Pathway / Metabolic

## Summary
Cardiolipin (CL) is an important component of the inner mitochondrial membrane where it constitutes about 20% of the total lipid composition. It is essential for the optimal function of numerous enzymes that are involved in mitochondrial energy metabolism (Wikipedia). Cardiolipin biosynthesis occurs mainly in the mitochondria, but there also exists an alternative synthesis route for CDP-diacylglycerol that takes place in the endoplasmic reticulum. This second route may supplement this pathway. All membrane-localized enzymes are coloured dark green in the image. First, dihydroxyacetone phosphate (or glycerone phosphate) from glycolysis is used by the cytosolic enzyme glycerol-3-phosphate dehydrogenase [NAD(+)] to synthesize sn-glycerol 3-phosphate. Second, the mitochondrial outer membrane enzyme glycerol-3-phosphate acyltransferase esterifies an acyl-group to the sn-1 position of sn-glycerol 3-phosphate to form 1-acyl-sn-glycerol 3-phosphate (lysophosphatidic acid or LPA). Third, the enzyme 1-acyl-sn-glycerol-3-phosphate acyltransferase converts LPA into phosphatidic acid (PA or 1,2-diacyl-sn-glycerol 3-phosphate) by esterifying an acyl-group to the sn-2 position of the glycerol backbone. PA is then transferred to the inner mitochondrial membrane to continue cardiolipin synthesis. Fourth, magnesium-dependent phosphatidate cytidylyltransferase catalyzes the conversion of PA into CDP-diacylglycerol. Fifth, CDP-diacylglycerol--glycerol-3-phosphate 3-phosphatidyltransferase synthesizes phosphatidylglycerophosphate (PGP). Sixth, phosphatidylglycerophosphatase and protein-tyrosine phosphatase dephosphorylates PGP to form phosphatidylglycerol (PG). Last, cardiolipin synthase catalyzes the synthesis of cardiolipin by transferring a phosphatidyl group from a second CDP-diacylglycerol to PG. It requires a divalent metal cation cofactor.

## Reactions among these elements
1. Dihydroxyacetone phosphate + NADH => Glycerol 3-phosphate + NAD; catalysed by Glycerol-3-phosphate dehydrogenase [NAD(+)], cytoplasmic (GPD1)

## Proteins
Glycerol-3-phosphate dehydrogenase [NAD(+)], cytoplasmic (GPD1, P21695); 1-Acyl-sn-glycerol-3-phosphate acyltransferase epsilon (AGPAT5, Q9NUQ2); Phosphatidate cytidylyltransferase 2 (CDS2, O95674); CDP-diacylglycerol--glycerol-3-phosphate 3-phosphatidyltransferase, mitochondrial (PGS1, Q32NB8); Phosphatidylglycerophosphatase and protein-tyrosine phosphatase 1 (PTPMT1, Q8WUK0); Cardiolipin synthase (CRLS1, Q9UJA2); Glycerol-3-phosphate acyltransferase

## Genes in the diagram
GPAM

## Metabolites
CDP-DG(18:2(9Z,11Z)/i-21:0); Coenzyme A; Cytidine monophosphate; Cytidine triphosphate; Dihydroxyacetone phosphate; Glycerol 3-phosphate; Hydrogen Ion; NAD; NADH; Pentadecanoyl-CoA; PG(16:0/16:0); Phosphate; Pyrophosphate; Tridecanoyl-CoA; Water

## References
PMID 16678169, PMID 21173190, PMID 22409430, PMID 16460752, PMID 24549054, PMID 7772607, PMID 14702039, PMID 17974005